O-glycan degradation in Campylobacter coli 2680
Subsystem of AGORA2 Campylobacter coli 2680, a genome-scale metabolic model of Campylobacter coli 2680, version 2.01. It holds 4 reactions and 1 gene.

reaction | equation | compartment | EC | gene rule | PMID
GD1BS: GD1b synthase | CMP-N-acetyl-beta-neuraminate(2-) + ganglioside GM1 ⇌ CMP + GD1b + H+ | cytosol | - | CCO111_RS03700 | -
GD2S: GD2 synthase | N-Acetyl-D-galactosaminyl-1,4-beta-N-acetylneuraminyl-2,3-alpha-D- galactosyl-1,4-beta-D-glucosylceramide + CMP-N-acetyl-beta-neuraminate(2-) ⇌ CMP + GD2 + H+ | cytosol | - | CCO111_RS03700 | -
GQ1S: GQ1 synthase | CMP-N-acetyl-beta-neuraminate(2-) + GT1a ⇌ CMP + GQ1 + H+ | cytosol | - | CCO111_RS03700 | -
GT1BS: GT1b synthase | CMP-N-acetyl-beta-neuraminate(2-) + N-acetylneuraminosyl-D-galactosyl-N-acetyl-D-galactosaminyl-(N-acetylneuraminosyl)-D-galactosyl-D-glucosylceramide dianion ⇌ CMP + GT1b + H+ | cytosol | - | CCO111_RS03700 | -